One subsystem of bin_2_unicycler (gzampieri/coco_paper), a genome-scale metabolic model of an organism or community that the file does not name: 3 reactions and 2 genes.
The model file names no subsystems; reactions are grouped by the subsystem or pathway that their identifiers have in BiGG, VMH, KEGG or MetaCyc, so a group may be only a fragment of its pathway.

1. HSDx, EC 1.1.1.3
   L-Homoserine + NAD+ <-> L-Aspartate 4-semialdehyde + H+ + NADH  (cytosol)
   Genes: bin_2_unicycler__1_43

2. L-allo-Threonine Aldolase, EC 4.1.2.5
   L-Allo-threonine -> Acetaldehyde + Glycine  (cytosol)
   Genes: bin_2_unicycler__3_191

3. Threonine aldolase, EC 4.1.2.5
   L-Threonine -> Acetaldehyde + Glycine  (cytosol)
   Genes: bin_2_unicycler__3_191

Genes: bin_2_unicycler__1_43, bin_2_unicycler__3_191

Subsystem: Glycine, serine, alanine, and threonine metabolism